Fatty acid oxidation in Escherichia coli KTE114
Subsystem of AGORA2 Escherichia coli KTE114, a genome-scale metabolic model of Escherichia coli KTE114, version 2.01. It holds 10 reactions and 8 genes.

reaction | equation | compartment | EC | gene rule | PMID
ACACT2r: acetyl-CoA C-acyltransferase (butanoyl-CoA) (r) | Acetyl-CoA + Butanoyl-CoA ⇌ 3-Oxohexanoyl-CoA + CoA | cytosol | 2.3.1.16 | (WC5_RS01235 or WC5_RS14410 or WC5_RS01775) or (WC5_RS19380 or WC5_RS14410 or WC5_RS01775 or WC5_RS01235) | -
ACACT3r: acetyl-CoA C-acyltransferase (hexanoyl-CoA) (r) | Acetyl-CoA + Hexanoyl-CoA (n-C6:0CoA) ⇌ 3-Oxooctanoyl-CoA + CoA | cytosol | 2.3.1.16 | WC5_RS01775 or WC5_RS14410 or WC5_RS01235 | -
ACACT4r: acetyl-CoA C-acyltransferase (octanoyl-CoA) (r) | Acetyl-CoA + Octanoyl-CoA (n-C8:0CoA) ⇌ 3-Oxodecanoyl-CoA + CoA | cytosol | 2.3.1.16 | WC5_RS14410 or WC5_RS01775 or WC5_RS01235 | -
ACACT5r: acetyl-CoA C-acyltransferase (decanoyl-CoA) (r) | Acetyl-CoA + Decanoyl-CoA (n-C10:0CoA) ⇌ 3-Oxododecanoyl-CoA + CoA | cytosol | 2.3.1.16 | WC5_RS14410 or WC5_RS01775 or WC5_RS01235 | -
ACACT6r: acetyl-CoA C-acyltransferase (dodecanoyl-CoA) (r) | Acetyl-CoA + Dodecanoyl-CoA (n-C12:0CoA) ⇌ 3-Oxotetradecanoyl-CoA + CoA | cytosol | 2.3.1.16 | WC5_RS01235 or WC5_RS01775 or WC5_RS14410 | -
ACACT7r: acetyl-CoA C-acyltransferase (tetradecanoyl-CoA) (r) | Acetyl-CoA + Tetradecanoyl-CoA (n-C14:0CoA) ⇌ 3-oxopalmitoyl-CoA(4-) + CoA | cytosol | 2.3.1.16 | WC5_RS14410 or WC5_RS01775 or WC5_RS01235 | -
ACOATA: Acetyl Coenzyme A Acp Transacylase | acyl carrier protein + Acetyl-CoA ⇌ Acetyl-ACP + CoA | cytosol | 2.3.1.38 | WC5_RS06960 and WC5_RS06940 | -
BBTCOAOX: Butyrobetainyl-CoA conversion to crotonobetainyl-CoA | gamma-butyrobetainyl-CoA + NAD+ ⇌ crotonobetainyl-CoA + H+ + NADH | cytosol | - | - | -
CRNCBCT: crotonobetainyl-CoA: carnitine CoA transferase | L-Carnitine + crotonobetainyl-CoA ⇌ L-Carnitinyl-CoA + crotonobetaine | cytosol | 2.8.3.21 | WC5_RS11670 | -
MCOATA: Malonyl Coenzyme A-Acp Transacylase | acyl carrier protein + Malonyl-CoA ⇌ CoA + Malonyl-[acyl-carrier protein] | cytosol | 2.3.1.85 | WC5_RS06955 | -